One subsystem of M_Bacteroides_thetaiotaomicron_VPI_5482 (IdunBurgos/SteadierCom-Case-Studies), a genome-scale metabolic model of Bacteroides thetaiotaomicron: 7 reactions.
The model file names no subsystems; reactions are grouped by the subsystem or pathway that their identifiers have in BiGG, VMH, KEGG or MetaCyc, so a group may be only a fragment of its pathway.

reaction | equation | compartment | EC | gene rule | PMID
iron (II) transport via ABC system, periplasmatic | ATP [cytoplasm] + Fe2+ [periplasm] + H2O [cytoplasm] => ADP [cytoplasm] + Fe2+ [cytoplasm] + H+ [cytoplasm] + phosphate [cytoplasm] | several | - | - | -
iron (III) transport via ABC system, periplasmatic | ATP [cytoplasm] + Fe3+ [periplasm] + H2O [cytoplasm] => ADP [cytoplasm] + Fe3+ [cytoplasm] + H+ [cytoplasm] + phosphate [cytoplasm] | several | 3.6.3.30 | - | -
Mercury (Hg+2) ABC transporter, periplasmatic | ATP [cytoplasm] + H2O [cytoplasm] + Hg2+ [cytoplasm] => ADP [cytoplasm] + H+ [cytoplasm] + Hg2+ [periplasm] + phosphate [cytoplasm] | several | - | - | -
potassium proton antiporter irreversible, periplasmatic | H+ [periplasm] + potassium [cytoplasm] => H+ [cytoplasm] + potassium [periplasm] | several | - | - | -
O2 Transport (Diffusion), periplasmatic | O2 [periplasm] <=> O2 [cytoplasm] | several | - | - | -
sulfate transport in via proton symport, periplasmatic | H+ [periplasm] + sulfate [periplasm] <=> H+ [cytoplasm] + sulfate [cytoplasm] | several | - | - | -
zinc transport via ABC system, periplasmatic | ATP [cytoplasm] + H2O [cytoplasm] + Zinc [periplasm] => ADP [cytoplasm] + H+ [cytoplasm] + phosphate [cytoplasm] + Zinc [cytoplasm] | several | 3.6.3.5 | - | -

Subsystem: Inorganic Ion Transport and Metabolism